One subsystem of blankName (saracardoso/Metabolic_Models), a genome-scale metabolic model of Homo sapiens: 14 reactions and 19 genes.

- crotonyl-CoA + H2O => (S)-3-hydroxybutyryl-CoA in the mitochondria. MAR03164 (EC 4.2.1.17), encoded by HADHA and EHHADH and ECHS1. PMID 1735445, 8012501, 8188243, 13295248.
- (S)-3-hydroxybutyryl-CoA + NAD+ => acetoacetyl-CoA + H+ + NADH in the mitochondria. MAR03166 (EC 1.1.1.35, 1.1.1.211), encoded by HSD17B10 and HADHA and HADH. PMID 10231530, 10329704, 1651711, 1735445, 6773478, 7150615, 8188243, 8687463, 9553139, 8687463, 10231530.
- acetoacetyl-CoA + CoA <=> 2 acetyl-CoA in the mitochondria. MAR03885 (EC 2.3.1.9), encoded by ACAT1. PMID 10064897, 10806397, 1121274, 11330060, 15733928, 1679347, 16927236, 17236799, 1735445, 1979337, 3194209, 6131897, 6378901, 7911016, 8241273, 3709573.
- 2-amino-3-carboxymuconate semialdehyde => H+ + H2O + quinolinate in the cytosol. MAR04250, no gene assigned.
- 3-hydroxy-L-kynurenine + H+ => 3-hydroxykynurenamine + CO2 in the cytosol. MAR08091 (EC 4.1.1.28), encoded by DDC. Closed in the default model.
- 3-hydroxykynurenamine + O2 => 4,8-dihydroxyquinoline + H+ + H2O2 + NH3 in the cytosol. MAR08092 (EC 1.4.3.4), encoded by MAOB or MAOA. Closed in the default model.
- H2O + indole-3-acetaldehyde + NAD+ => 2 H+ + indoleacetate + NADH in the mitochondria. MAR08563 (EC 1.2.1.4, 1.2.1.5), encoded by ALDH2 or ALDH1B1 or ALDH7A1. Closed in the default model.
- AKG + kynurenine => 4-(2-aminophenyl)-2,4-dioxobutanoate + glutamate in the cytosol. MAR08564 (EC 2.6.1.7), encoded by AADAT or KYAT3 or KYAT1. Closed in the default model.
- 4-(2-aminophenyl)-2,4-dioxobutanoate => 4-hydroxy-2-quinolinecarboxylic acid + H2O in the cytosol. MAR08565, no gene assigned. Closed in the default model.
- H+ + melatonin + NADPH + O2 => 6-hydroxymelatonin + H2O + NADP+ in the cytosol. MAR08566 (EC 1.14.14.1), encoded by CYP1B1 or CYP1A1 or CYP1A2 or CYP2C19.
- H2O + melatonin <=> 6-hydroxymelatonin + 2 H+ in the cytosol. RE2426C (EC 3.4.21.59), no gene assigned. PMID 12044950.
- 4 H+ + 3 melatonin + 4 O2- => 3 formyl-N-acetyl-5-methoxykynurenamine + 2 H2O in the cytosol. RE2439C (EC 2.5.1.18), no gene assigned. PMID 12044950.
- H2O + melatonin => H+ + melatonin radical in the cytosol. RE2601C (EC 3.4.15.1), no gene assigned. PMID 12044950. Closed in the default model.
- melatonin radical => cyclic-3-hydroxymelatonin + H+ in the cytosol. RE2746C, no gene assigned. PMID 12044950. Closed in the default model.

Genes: HADHA, EHHADH, ECHS1, HSD17B10, HADH, ACAT1, DDC, MAOB, MAOA, ALDH2, ALDH1B1, ALDH7A1, AADAT, KYAT3, KYAT1, CYP1B1, CYP1A1, CYP1A2, CYP2C19

Subsystem: Tryptophan metabolism